# Aminoacyl-tRNA biosynthesis - Alteromonas sp. RKMC-009
KEGG pathway alr00970
Organism: Alteromonas sp. RKMC-009 (Prokaryotes > Bacteria > other Gammaproteobacteria > Alteromonas)
Projected from a reference pathway through KEGG orthologs, so not all of it need apply to this organism.
Class: Genetic Information Processing > Translation

## Reactions
- L-Tyrosine => L-Tyrosyl-tRNA(Tyr). ATP + L-Tyrosine + tRNA(Tyr) <=> AMP + Diphosphate + L-Tyrosyl-tRNA(Tyr) (R02918, EC 6.1.1.1). Catalysed by tyrosyl-tRNA synthetase: DS731_16175.
- L-Alanine => L-Alanyl-tRNA. ATP + L-Alanine + tRNA(Ala) <=> AMP + Diphosphate + L-Alanyl-tRNA (R03038, EC 6.1.1.7). Catalysed by alanyl-tRNA synthetase: alaS (DS731_06770).
- L-Arginine => L-Arginyl-tRNA(Arg). ATP + L-Arginine + tRNA(Arg) <=> AMP + Diphosphate + L-Arginyl-tRNA(Arg) (R03646, EC 6.1.1.19). Catalysed by arginyl-tRNA synthetase: argS (DS731_07065).
- L-Asparagine => L-Asparaginyl-tRNA(Asn). ATP + L-Asparagine + tRNA(Asn) <=> AMP + Diphosphate + L-Asparaginyl-tRNA(Asn) (R03648, EC 6.1.1.22). Catalysed by asparaginyl-tRNA synthetase: asnS (DS731_08100).
- L-Cysteine => L-Cysteinyl-tRNA(Cys). ATP + L-Cysteine + tRNA(Cys) <=> AMP + Diphosphate + L-Cysteinyl-tRNA(Cys) (R03650, EC 6.1.1.16). Catalysed by cysteinyl-tRNA synthetase: DS731_13460.
- L-Glutamine => Glutaminyl-tRNA. ATP + L-Glutamine + tRNA(Gln) <=> AMP + Diphosphate + Glutaminyl-tRNA (R03652, EC 6.1.1.18). Catalysed by glutaminyl-tRNA synthetase: glnS (DS731_10520).
- Glycine => Glycyl-tRNA(Gly). ATP + Glycine + tRNA(Gly) <=> AMP + Diphosphate + Glycyl-tRNA(Gly) (R03654, EC 6.1.1.14). Catalysed by glycyl-tRNA synthetase alpha chain: glyQ (DS731_00040); glycyl-tRNA synthetase beta chain: glyS (DS731_00035).
- L-Histidine => L-Histidyl-tRNA(His). ATP + L-Histidine + tRNA(His) <=> AMP + Diphosphate + L-Histidyl-tRNA(His) (R03655, EC 6.1.1.21). Catalysed by histidyl-tRNA synthetase: hisS (DS731_14620).
- L-Isoleucine => L-Isoleucyl-tRNA(Ile). ATP + L-Isoleucine + tRNA(Ile) <=> AMP + Diphosphate + L-Isoleucyl-tRNA(Ile) (R03656, EC 6.1.1.5). Catalysed by isoleucyl-tRNA synthetase: ileS (DS731_14370).
- L-Leucine => L-Leucyl-tRNA. ATP + L-Leucine + tRNA(Leu) <=> AMP + Diphosphate + L-Leucyl-tRNA (R03657, EC 6.1.1.4). Catalysed by leucyl-tRNA synthetase: DS731_09745.
- L-Lysine => L-Lysyl-tRNA. ATP + L-Lysine + tRNA(Lys) <=> AMP + Diphosphate + L-Lysyl-tRNA (R03658, EC 6.1.1.6). Catalysed by lysyl-tRNA synthetase, class II: lysS (DS731_07085).
- L-Methionine => L-Methionyl-tRNA. ATP + L-Methionine + tRNA(Met) <=> AMP + Diphosphate + L-Methionyl-tRNA (R03659, EC 6.1.1.10). Catalysed by methionyl-tRNA synthetase: metG (DS731_13430).
- L-Methionyl-tRNA + 10-Formyltetrahydrofolate <=> Tetrahydrofolate + N-Formylmethionyl-tRNA (R03940, EC 2.1.2.9). Catalysed by methionyl-tRNA formyltransferase: DS731_00100.
- L-Phenylalanine => L-Phenylalanyl-tRNA(Phe). ATP + L-Phenylalanine + tRNA(Phe) <=> AMP + Diphosphate + L-Phenylalanyl-tRNA(Phe) (R03660, EC 6.1.1.20). Catalysed by phenylalanyl-tRNA synthetase alpha chain: pheS (DS731_12330); phenylalanyl-tRNA synthetase beta chain: pheT (DS731_12325).
- L-Proline => L-Prolyl-tRNA(Pro). ATP + L-Proline + tRNA(Pro) <=> AMP + Diphosphate + L-Prolyl-tRNA(Pro) (R03661, EC 6.1.1.15). Catalysed by prolyl-tRNA synthetase: DS731_14540.
- L-Serine => L-Seryl-tRNA(Ser). ATP + L-Serine + tRNA(Ser) <=> AMP + Diphosphate + L-Seryl-tRNA(Ser) (R03662, EC 6.1.1.11). Catalysed by seryl-tRNA synthetase: serS (DS731_11340).
- L-Threonine => L-Threonyl-tRNA(Thr). ATP + L-Threonine + tRNA(Thr) <=> AMP + Diphosphate + L-Threonyl-tRNA(Thr) (R03663, EC 6.1.1.3). Catalysed by threonyl-tRNA synthetase: thrS (DS731_12350).
- L-Tryptophan => L-Tryptophanyl-tRNA(Trp). ATP + L-Tryptophan + tRNA(Trp) <=> AMP + Diphosphate + L-Tryptophanyl-tRNA(Trp) (R03664, EC 6.1.1.2). Catalysed by tryptophanyl-tRNA synthetase: trpS (DS731_18850).
- L-Valine => L-Valyl-tRNA(Val). ATP + L-Valine + tRNA(Val) <=> AMP + Diphosphate + L-Valyl-tRNA(Val) (R03665, EC 6.1.1.9). Catalysed by valyl-tRNA synthetase: DS731_16310.
- L-Aspartate => L-Aspartyl-tRNA(Asp). tRNA(Asp) + L-Aspartate + ATP <=> L-Aspartyl-tRNA(Asp) + Diphosphate + AMP (R05577, EC 6.1.1.12). Catalysed by aspartyl-tRNA synthetase: aspS (DS731_07940).
- L-Glutamate => L-Glutamyl-tRNA(Glu). tRNA(Glu) + L-Glutamate + ATP <=> L-Glutamyl-tRNA(Glu) + Diphosphate + AMP (R05578, EC 6.1.1.17). Catalysed by glutamyl-tRNA synthetase: gltX (DS731_08260).
- L-Serine => L-Seryl-tRNA(Sec). ATP + L-Serine + tRNA(Sec) <=> AMP + Diphosphate + L-Seryl-tRNA(Sec) (R08218, EC 6.1.1.11). Catalysed by seryl-tRNA synthetase: serS.

## Other genes on the map
- DS731_08265: tRNA-Ala [K14218]
- DS731_00180: tRNA-Ala [K14218]
- DS731_14020: tRNA-Ala [K14218]
- DS731_17395: tRNA-Ala [K14218]
- DS731_00430: tRNA-Arg [K14219]
- DS731_06785: tRNA-Arg [K14219]
- DS731_06790: tRNA-Arg [K14219]
- DS731_06230: tRNA-Arg [K14219]
- DS731_14495: tRNA-Arg [K14219]
- DS731_07555: tRNA-Asn [K14220]
- DS731_07560: tRNA-Asn [K14220]
- DS731_11990: tRNA-Asp [K14221]
- DS731_12000: tRNA-Asp [K14221]
- DS731_11995: tRNA-Asp [K14221]
- DS731_12005: tRNA-Asp [K14221]
- DS731_11265: tRNA-Cys [K14222]
- DS731_13200: tRNA-Gln [K14223]
- DS731_13250: tRNA-Gln [K14223]
- DS731_13255: tRNA-Gln [K14223]
- DS731_08270: tRNA-Glu [K14224]
- DS731_08275: tRNA-Glu [K14224]
- DS731_08285: tRNA-Glu [K14224]
- DS731_08280: tRNA-Glu [K14224]
- DS731_11270: tRNA-Gly [K14225]
- DS731_18600: tRNA-Gly [K14225]
- DS731_18605: tRNA-Gly [K14225]
- DS731_02800: tRNA-Gly [K14225]
- DS731_14490: tRNA-His [K14226]
- DS731_00185: tRNA-Ile [K14227]
- DS731_14015: tRNA-Ile [K14227]
- DS731_17390: tRNA-Ile [K14227]
- DS731_11260: tRNA-Leu [K14228]
- DS731_13245: tRNA-Leu [K14228]
- DS731_17975: tRNA-Leu [K14228]
- DS731_09800: tRNA-Leu [K14228]
- DS731_16340: tRNA-Leu [K14228]
- DS731_08000: tRNA-Lys [K14229]
- DS731_08005: tRNA-Lys [K14229]
- DS731_09145: tRNA-Met [K14230]
- DS731_09150: tRNA-Met [K14230]
- DS731_13240: tRNA-Met [K14230]
- DS731_19380: tRNA-Phe [K14231]
- DS731_14485: tRNA-Pro [K14232]
- DS731_14500: tRNA-Pro [K14232]
- DS731_13410: tRNA-Pro [K14232]
- DS731_06780: tRNA-Ser [K14233]
- DS731_08015: tRNA-Ser [K14233]
- DS731_11305: tRNA-Ser [K14233]
- DS731_11310: tRNA-Ser [K14233]
- DS731_02790: tRNA-Thr [K14234]
- DS731_18470: tRNA-Thr [K14234]
- DS731_02805: tRNA-Thr [K14234]
- DS731_07045: tRNA-Trp [K14235]
- DS731_18115: tRNA-Trp [K14235]
- DS731_02795: tRNA-Tyr [K14236]
- DS731_12665: tRNA-Val [K14237]
- DS731_08240: tRNA-Val [K14237]
- DS731_08245: tRNA-Val [K14237]
- DS731_08250: tRNA-Val [K14237]
- DS731_08255: tRNA-Val [K14237]
